A KEGG organism pathway
Organism: Anaerocolumna chitinilytica (Prokaryotes > Bacteria > Clostridia > Anaerocolumna)
Derived from the reference map by orthology, which does not show that the pathway is active here.

## Reaction sequence 1
1) Acetyl-[acyl-carrier protein] + Malonyl-[acyl-carrier protein] => Acetoacetyl-[acp]. Acetyl-[acyl-carrier protein] + Malonyl-[acyl-carrier protein] <=> Acetoacetyl-[acp] + CO2 + Acyl-carrier protein (R04355, EC 2.3.1.179). Catalysed by 3-oxoacyl-[acyl-carrier-protein] synthase II: fabF (bsdcttw_08280).
2) Acetoacetyl-[acp] => (3R)-3-Hydroxybutanoyl-[acyl-carrier protein]. (3R)-3-Hydroxybutanoyl-[acyl-carrier protein] + NADP+ <=> Acetoacetyl-[acp] + NADPH + H+ (R04533, EC 1.1.1.100). Catalysed by 3-oxoacyl-[acyl-carrier protein] reductase: fabG_1 (bsdcttw_02770), bsdcttw_08270, fabG_3 (bsdcttw_21720), fabG_4 (bsdcttw_29680), fabG_5 (bsdcttw_43210).
3) (3R)-3-Hydroxybutanoyl-[acyl-carrier protein] => But-2-enoyl-[acyl-carrier protein]. (3R)-3-Hydroxybutanoyl-[acyl-carrier protein] <=> But-2-enoyl-[acyl-carrier protein] + H2O (R04428, EC 4.2.1.59). Catalysed by 3-hydroxyacyl-[acyl-carrier-protein] dehydratase: fabZ (bsdcttw_08300).
4) But-2-enoyl-[acyl-carrier protein] => Butyryl-[acp]. Butyryl-[acp] + NAD+ <=> But-2-enoyl-[acyl-carrier protein] + NADH + H+ (R04429, EC 1.3.1.9). Catalysed by enoyl-[acyl-carrier protein] reductase II: bsdcttw_08250.
5) Butyryl-[acp] + Malonyl-[acyl-carrier protein] => 3-Oxohexanoyl-[acp]. Butyryl-[acp] + Malonyl-[acyl-carrier protein] <=> 3-Oxohexanoyl-[acp] + CO2 + Acyl-carrier protein (R04952, EC 2.3.1.179). Catalysed by 3-oxoacyl-[acyl-carrier-protein] synthase II: fabF.
6) 3-Oxohexanoyl-[acp] => (3R)-3-Hydroxyhexanoyl-[acyl-carrier protein]. (3R)-3-Hydroxyhexanoyl-[acyl-carrier protein] + NADP+ <=> 3-Oxohexanoyl-[acp] + NADPH + H+ (R04953, EC 1.1.1.100). Catalysed by 3-oxoacyl-[acyl-carrier protein] reductase: fabG_1, bsdcttw_08270, fabG_3, fabG_4, fabG_5.
7) (3R)-3-Hydroxyhexanoyl-[acyl-carrier protein] => trans-Hex-2-enoyl-[acp]. (3R)-3-Hydroxyhexanoyl-[acyl-carrier protein] <=> trans-Hex-2-enoyl-[acp] + H2O (R04954, EC 4.2.1.59). Catalysed by 3-hydroxyacyl-[acyl-carrier-protein] dehydratase: fabZ.
8) trans-Hex-2-enoyl-[acp] => Hexanoyl-[acp]. Hexanoyl-[acp] + NAD+ <=> trans-Hex-2-enoyl-[acp] + NADH + H+ (R04955, EC 1.3.1.9). Catalysed by enoyl-[acyl-carrier protein] reductase II: bsdcttw_08250.
9) Hexanoyl-[acp] + Malonyl-[acyl-carrier protein] => 3-Oxooctanoyl-[acp]. Hexanoyl-[acp] + Malonyl-[acyl-carrier protein] <=> 3-Oxooctanoyl-[acp] + CO2 + Acyl-carrier protein (R04957, EC 2.3.1.179). Catalysed by 3-oxoacyl-[acyl-carrier-protein] synthase II: fabF.
10) 3-Oxooctanoyl-[acp] => (3R)-3-Hydroxyoctanoyl-[acyl-carrier protein]. (3R)-3-Hydroxyoctanoyl-[acyl-carrier protein] + NADP+ <=> 3-Oxooctanoyl-[acp] + NADPH + H+ (R04536, EC 1.1.1.100). Catalysed by 3-oxoacyl-[acyl-carrier protein] reductase: fabG_1, bsdcttw_08270, fabG_3, fabG_4, fabG_5.
11) (3R)-3-Hydroxyoctanoyl-[acyl-carrier protein] => trans-Oct-2-enoyl-[acp]. (3R)-3-Hydroxyoctanoyl-[acyl-carrier protein] <=> trans-Oct-2-enoyl-[acp] + H2O (R04537, EC 4.2.1.59). Catalysed by 3-hydroxyacyl-[acyl-carrier-protein] dehydratase: fabZ.
12) trans-Oct-2-enoyl-[acp] => Octanoyl-[acp]. Octanoyl-[acp] + NAD+ <=> trans-Oct-2-enoyl-[acp] + NADH + H+ (R04958, EC 1.3.1.9). Catalysed by enoyl-[acyl-carrier protein] reductase II: bsdcttw_08250.
13) Octanoyl-[acp] + Malonyl-[acyl-carrier protein] => 3-Oxodecanoyl-[acp]. Octanoyl-[acp] + Malonyl-[acyl-carrier protein] <=> 3-Oxodecanoyl-[acp] + CO2 + Acyl-carrier protein (R04960, EC 2.3.1.179). Catalysed by 3-oxoacyl-[acyl-carrier-protein] synthase II: fabF.
14) 3-Oxodecanoyl-[acp] => (3R)-3-Hydroxydecanoyl-[acyl-carrier protein]. (3R)-3-Hydroxydecanoyl-[acyl-carrier protein] + NADP+ <=> 3-Oxodecanoyl-[acp] + NADPH (R04534, EC 1.1.1.100). Catalysed by 3-oxoacyl-[acyl-carrier protein] reductase: fabG_1, bsdcttw_08270, fabG_3, fabG_4, fabG_5.
15) (3R)-3-Hydroxydecanoyl-[acyl-carrier protein] => trans-Dec-2-enoyl-[acp]. (3R)-3-Hydroxydecanoyl-[acyl-carrier protein] <=> trans-Dec-2-enoyl-[acp] + H2O (R04535, EC 4.2.1.59). Catalysed by 3-hydroxyacyl-[acyl-carrier-protein] dehydratase: fabZ.
16) trans-Dec-2-enoyl-[acp] => Decanoyl-[acp]. Decanoyl-[acp] + NAD+ <=> trans-Dec-2-enoyl-[acp] + NADH + H+ (R04961, EC 1.3.1.9). Catalysed by enoyl-[acyl-carrier protein] reductase II: bsdcttw_08250.
17) Decanoyl-[acp] + Malonyl-[acyl-carrier protein] => 3-Oxododecanoyl-[acp]. Decanoyl-[acp] + Malonyl-[acyl-carrier protein] <=> 3-Oxododecanoyl-[acp] + CO2 + Acyl-carrier protein (R04963, EC 2.3.1.179). Catalysed by 3-oxoacyl-[acyl-carrier-protein] synthase II: fabF.
18) 3-Oxododecanoyl-[acp] => (3R)-3-Hydroxydodecanoyl-[acyl-carrier protein]. (3R)-3-Hydroxydodecanoyl-[acyl-carrier protein] + NADP+ <=> 3-Oxododecanoyl-[acp] + NADPH + H+ (R04964, EC 1.1.1.100). Catalysed by 3-oxoacyl-[acyl-carrier protein] reductase: fabG_1, bsdcttw_08270, fabG_3, fabG_4, fabG_5.
19) (3R)-3-Hydroxydodecanoyl-[acyl-carrier protein] => trans-Dodec-2-enoyl-[acp]. (3R)-3-Hydroxydodecanoyl-[acyl-carrier protein] <=> trans-Dodec-2-enoyl-[acp] + H2O (R04965, EC 4.2.1.59). Catalysed by 3-hydroxyacyl-[acyl-carrier-protein] dehydratase: fabZ.
20) trans-Dodec-2-enoyl-[acp] => Dodecanoyl-[acyl-carrier protein]. Dodecanoyl-[acyl-carrier protein] + NAD+ <=> trans-Dodec-2-enoyl-[acp] + NADH + H+ (R04724, EC 1.3.1.9). Catalysed by enoyl-[acyl-carrier protein] reductase II: bsdcttw_08250.
21) Dodecanoyl-[acyl-carrier protein] + Malonyl-[acyl-carrier protein] => 3-Oxotetradecanoyl-[acp]. Dodecanoyl-[acyl-carrier protein] + Malonyl-[acyl-carrier protein] <=> 3-Oxotetradecanoyl-[acp] + CO2 + Acyl-carrier protein (R04726, EC 2.3.1.179). Catalysed by 3-oxoacyl-[acyl-carrier-protein] synthase II: fabF.
22) 3-Oxotetradecanoyl-[acp] => (3R)-3-Hydroxytetradecanoyl-[acyl-carrier protein]. (3R)-3-Hydroxytetradecanoyl-[acyl-carrier protein] + NADP+ <=> 3-Oxotetradecanoyl-[acp] + NADPH + H+ (R04566, EC 1.1.1.100). Catalysed by 3-oxoacyl-[acyl-carrier protein] reductase: fabG_1, bsdcttw_08270, fabG_3, fabG_4, fabG_5.
23) (3R)-3-Hydroxytetradecanoyl-[acyl-carrier protein] => trans-Tetradec-2-enoyl-[acp]. (3R)-3-Hydroxytetradecanoyl-[acyl-carrier protein] <=> trans-Tetradec-2-enoyl-[acp] + H2O (R04568, EC 4.2.1.59). Catalysed by 3-hydroxyacyl-[acyl-carrier-protein] dehydratase: fabZ.
24) trans-Tetradec-2-enoyl-[acp] => Tetradecanoyl-[acp]. Tetradecanoyl-[acp] + NAD+ <=> trans-Tetradec-2-enoyl-[acp] + NADH + H+ (R04966, EC 1.3.1.9). Catalysed by enoyl-[acyl-carrier protein] reductase II: bsdcttw_08250.
25) Tetradecanoyl-[acp] + Malonyl-[acyl-carrier protein] => 3-Oxohexadecanoyl-[acp]. Tetradecanoyl-[acp] + Malonyl-[acyl-carrier protein] <=> 3-Oxohexadecanoyl-[acp] + CO2 + Acyl-carrier protein (R04968, EC 2.3.1.179). Catalysed by 3-oxoacyl-[acyl-carrier-protein] synthase II: fabF.
26) 3-Oxohexadecanoyl-[acp] => (3R)-3-Hydroxypalmitoyl-[acyl-carrier protein]. (3R)-3-Hydroxypalmitoyl-[acyl-carrier protein] + NADP+ <=> 3-Oxohexadecanoyl-[acp] + NADPH + H+ (R04543, EC 1.1.1.100). Catalysed by 3-oxoacyl-[acyl-carrier protein] reductase: fabG_1, bsdcttw_08270, fabG_3, fabG_4, fabG_5.
27) (3R)-3-Hydroxypalmitoyl-[acyl-carrier protein] => trans-Hexadec-2-enoyl-[acp]. (3R)-3-Hydroxypalmitoyl-[acyl-carrier protein] <=> trans-Hexadec-2-enoyl-[acp] + H2O (R04544, EC 4.2.1.59). Catalysed by 3-hydroxyacyl-[acyl-carrier-protein] dehydratase: fabZ.
28) trans-Hexadec-2-enoyl-[acp] => Hexadecanoyl-[acp]. Hexadecanoyl-[acp] + NAD+ <=> trans-Hexadec-2-enoyl-[acp] + NADH + H+ (R04969, EC 1.3.1.9). Catalysed by enoyl-[acyl-carrier protein] reductase II: bsdcttw_08250.

## Reaction sequence 2 (genes listed for only part of it)
1) Acetyl-CoA => Malonyl-CoA. ATP + Acetyl-CoA + HCO3- <=> ADP + Orthophosphate + Malonyl-CoA (R00742, EC 6.4.1.2). Catalysed by acetyl-CoA carboxylase, biotin carboxylase subunit: accC (bsdcttw_08310); acetyl-CoA carboxylase carboxyl transferase subunit alpha: accA (bsdcttw_08330); acetyl-CoA carboxylase carboxyl transferase subunit beta: accD (bsdcttw_08320); acetyl-CoA carboxylase biotin carboxyl carrier protein: accB (bsdcttw_08290).
2) Malonyl-CoA => Malonyl-[acyl-carrier protein]. Malonyl-CoA + Acyl-carrier protein <=> CoA + Malonyl-[acyl-carrier protein] (R01626, EC 2.3.1.39). Catalysed by [acyl-carrier-protein] S-malonyltransferase: fabD (bsdcttw_08260).
3) From the substrate of step 1: Acetyl-CoA => Acetyl-[acyl-carrier protein]. Reaction R01624. No gene is listed for this step.
4) Acetyl-[acyl-carrier protein] + Malonyl-[acyl-carrier protein] => Acetoacetyl-[acp]. Reaction R04355 (fabF), as in step 1 of reaction sequence 1.
  Alternative to steps 3-4: Acetyl-CoA + Malonyl-[acyl-carrier protein] => Acetoacetyl-[acp]. Acetyl-CoA + Malonyl-[acyl-carrier protein] <=> Acetoacetyl-[acp] + CoA + CO2 (R10707, EC 2.3.1.180). Catalysed by 3-oxoacyl-[acyl-carrier-protein] synthase III: bsdcttw_31740, bsdcttw_39890.

## Further reactions
  Hexadecanoyl-[acp] => 3-Oxostearoyl-[acp]. Hexadecanoyl-[acp] + Malonyl-[acyl-carrier protein] <=> 3-Oxostearoyl-[acp] + Acyl-carrier protein + CO2 (R07762, EC 2.3.1.179). Catalysed by 3-oxoacyl-[acyl-carrier-protein] synthase II: fabF.
  3-Oxostearoyl-[acp] => (3R)-3-Hydroxyoctadecanoyl-[acyl-carrier protein]. 3-Oxostearoyl-[acp] + NADPH + H+ <=> (3R)-3-Hydroxyoctadecanoyl-[acyl-carrier protein] + NADP+ (R07763, EC 1.1.1.100). Catalysed by 3-oxoacyl-[acyl-carrier protein] reductase: fabG_1, bsdcttw_08270, fabG_3, fabG_4, fabG_5.
  (3R)-3-Hydroxyoctadecanoyl-[acyl-carrier protein] => (2E)-Octadecenoyl-[acp]. (3R)-3-Hydroxyoctadecanoyl-[acyl-carrier protein] <=> (2E)-Octadecenoyl-[acp] + H2O (R07764, EC 2.3.1.-, 4.2.1.-). Catalysed by 3-hydroxyacyl-[acyl-carrier-protein] dehydratase: fabZ.
  (2E)-Octadecenoyl-[acp] => Octadecanoyl-[acyl-carrier protein]. (2E)-Octadecenoyl-[acp] + NADH + H+ <=> Octadecanoyl-[acyl-carrier protein] + NAD+ (R07765, EC 1.3.1.9). Catalysed by enoyl-[acyl-carrier protein] reductase II: bsdcttw_08250.

Name of this pathway: Fatty acid metabolism - Anaerocolumna chitinilytica
KEGG pathway acht01212
Class: Pathway map

## Modules complete in this genome
  Fatty acid biosynthesis, initiation (M00082)
  Fatty acid biosynthesis, elongation (M00083)
